One subsystem of Lactobacillus sucicola DSM 21376 = JCM 15457 (Tjmoutinho/Lactobacillus), a genome-scale metabolic model of Liquorilactobacillus sucicola DSM 21376 = JCM 15457: 7 reactions and 4 genes.
The model file names no subsystems; reactions are grouped by the subsystem or pathway that their identifiers have in BiGG, VMH, KEGG or MetaCyc, so a group may be only a fragment of its pathway.

- H2O + N-acetyl-LL-2,6-diaminopimelate <-> Acetate + LL-2,6-Diaminopimelate in the cytosol. N6-Acetyl-LL-2,6-diaminoheptanedioate amidohydrolase (EC 3.5.1.47), encoded by 1423806_._3_._peg_._1068.
- LL-2,6-Diaminopimelate <-> meso-2,6-Diaminopimelate in the cytosol. LL-2,6-Diaminoheptanedioate 2-epimerase (EC 5.1.1.7), encoded by 1423806_._3_._peg_._1844.
- H+ + meso-2,6-Diaminopimelate <-> CO2 + L-Lysine in the cytosol. meso-2,6-diaminoheptanedioate carboxy-lyase (L-lysine-forming) (EC 4.1.1.20), encoded by 1423806_._3_._peg_._1403.
- ATP + meso-2,6-Diaminopimelate + UDP-N-acetylmuramoyl-L-alanyl-D-glutamate -> ADP + Phosphate + H+ + UDP-N-acetylmuramoyl-L-alanyl-D-gamma-glutamyl-meso-2-6-diaminopimelate in the cytosol. UDP-N-acetylmuramoyl-L-alanyl-D-glutamate:(L)-meso-2,6-diaminoheptanedioate gamma-ligase (ADP-forming) (EC 6.3.2.13), no gene assigned.
- ATP + Ala-Ala + UDP-N-acetylmuramoyl-L-alanyl-D-gamma-glutamyl-meso-2-6-diaminopimelate -> ADP + Phosphate + H+ + UDP-N-acetylmuramoyl-L-alanyl-D-glutamyl-6-carboxy-L-lysyl-D-alanyl- D-alanine in the cytosol. UDP-N-acetylmuramoyl-L-alanyl-D-glutamyl-meso-2,6-diaminoheptanedioate:D-alanyl-D-alanine ligase(ADP-forming) (EC 6.3.2.10, 6.3.2.15), no gene assigned.
- L-2-Amino-6-oxopimelate -> H2O + H+ + tetrahydrodipicolinate in the cytosol. rxn03012 (EC 3.5.99.-), no gene assigned.
- H2O + Acetyl-CoA + tetrahydrodipicolinate <-> CoA + L-2-Acetamido-6-oxopimelate in the cytosol. Acetyl-CoA:L-2,3,4,5-tetrahydrodipicolinate N2-acetyltransferase (EC 2.3.1.89), encoded by 1423806_._3_._peg_._1067.

Genes: 1423806_._3_._peg_._1067, 1423806_._3_._peg_._1844, 1423806_._3_._peg_._1068, 1423806_._3_._peg_._1403

Subsystem: Lysine biosynthesis